One subsystem of AGORA2 Acinetobacter baumannii AB 909 05, a genome-scale metabolic model of Acinetobacter baumannii AB 909 05, version 2.01: 13 reactions and 13 genes.

1. 3,4-Dihydroxy-2-butanone-4-phosphate synthase, EC 4.1.99.12
   D-ribulose 5-phosphate(2-) → 3,4-dihydroxy-2-butanone 4-phosphate + Formate + H+  (cytosol)
   Genes: 1221271.3."1828_6.peg or 1221271.3.2480_6".peg

2. riboflavin synthase, EC 2.5.1.9
   4-(1-D-Ribitylamino)-5-aminouracil + 3,4-dihydroxy-2-butanone 4-phosphate → 6,7-Dimethyl-8-(1-D-ribityl)lumazine + 2 H2O + phosphate  (cytosol)
   Genes: 1221271.3.2481_8.peg

3. riboflavin synthase, EC 2.5.1.9
   2 6,7-Dimethyl-8-(1-D-ribityl)lumazine → 4-(1-D-Ribitylamino)-5-aminouracil + Riboflavin  (cytosol)
   Genes: 1221271.3.2900_10.peg

4. Riboflavin Kinase, EC 2.7.1.26
   ATP + Riboflavin → ADP + FMN + H+  (cytosol)
   Genes: 1221271.3.2951_17_19.peg

5. FMN Adenylyltransferase, EC 2.7.7.2
   ATP + FMN + H+ → FAD + Diphosphate  (cytosol)
   Genes: 1221271.3.2951_17_19.peg

6. FMN reductase, EC 1.5.1.29
   FMN + H+ + NADH → Reduced FMN + NAD+  (cytosol)
   Genes: B767_RS0112655

7. diaminohydroxyphosphoribosylaminopryrimidine deaminase (25drapp), EC 3.5.4.26
   2,5-Diamino-6-(ribosylamino)-4-(3H)-pyrimidinone 5-phosphate + H2O + H+ → 5-Amino-6-(5-phosphoribosylamino)uracil + Ammonium  (cytosol)
   Genes: 1221271.3.2902_2_5.peg

8. 5-amino-6-(5-phosphoribosylamino)uracil reductase, EC 1.1.1.193
   5-Amino-6-(5-phosphoribosylamino)uracil + H+ + NADPH → 5-Amino-6-(5-phosphoribitylamino)uracil + NADP+  (cytosol)
   Genes: 1221271.3.2902_2_5.peg

9. pyrimidine phosphatase, EC 3.1.3.-
   5-Amino-6-(5-phosphoribitylamino)uracil + H2O → 4-(1-D-Ribitylamino)-5-aminouracil + phosphate  (cytosol)

10. GTP cyclohydrolase II, EC 3.5.4.25
   GTP + 3 H2O → 2,5-Diamino-6-hydroxy-4-(5-phosphoribosylamino)-pyrimidine + Formate + 2 H+ + Diphosphate  (cytosol)
   Genes: 1221271.3."2480_6.peg or 1221271.3.311".peg

11. diaminohydroxyphosphoribosylaminopyrimidine deaminase, EC 3.5.4.26
   2,5-Diamino-6-hydroxy-4-(5-phosphoribosylamino)-pyrimidine + H2O + H+ → 5-Amino-6-(5-phosphoribosylamino)uracil + Ammonium  (cytosol)
   Genes: B767_RS0115245 and B767_RS0115245

12. GTP diphosphokinase, EC 2.7.6.5
   ATP + GTP → AMP + Guanosine 3-diphosphate 5-triphosphate + H+  (cytosol)
   Genes: B767_RS0104490 or B767_RS0114200

13. 5-Nucleotidase (dTMP), EC 3.1.3.35, 3.1.3.5, 3.1.3.89
   H2O + NMN → phosphate + N-Ribosylnicotinamide  (cytosol)
   Genes: B767_RS0107450

Subsystem: Vitamin B2 metabolism